# Nitrogen cycle - Cyanobacterium sp. DS4
KEGG pathway cyd01310
Organism: Cyanobacterium sp. DS4 (Prokaryotes > Bacteria > Cyanobacteriota > Cyanobacterium)
The steps and any description are KEGG's general ones. This genome's genes are matched to them by orthology.
Only part of this genome's gene assignments is listed here.
Class: Pathway map

[Reactions]
Nitrogen => Ammonia. 16 ATP + Nitrogen + 8 Reduced ferredoxin + 8 H+ + 16 H2O <=> 16 Orthophosphate + 16 ADP + 8 Oxidized ferredoxin + 2 Ammonia + Hydrogen (R05185, EC 1.18.6.1). Catalysed by nitrogenase molybdenum-iron protein alpha chain: nifD (Dongsha4_16255); nitrogenase iron protein NifH: nifH (Dongsha4_16250).
